Pentose phosphate pathway in Streptococcus pneumoniae SV36
Subsystem of AGORA2 Streptococcus pneumoniae SV36, a genome-scale metabolic model of Streptococcus pneumoniae SV36, version 2.01. It holds 19 reactions and 18 genes.

1. 2-dehydro-3-deoxy-D-gluconate-6-phosphate (EDA_R), EC 4.1.2.14
   2-Dehydro-3-deoxy-D-gluconate 6-phosphate ⇌ Glyceraldehyde 3-phosphate + Pyruvate  (cytosol)
   Genes: 497739.3.252_1.peg

2. 2-Deoxy-D-ribose-5-phosphate acetaldehyde-lyase (DRPAr), EC 4.1.2.4
   2-deoxy-D-ribose 5-phosphate(2-) ⇌ Acetaldehyde + Glyceraldehyde 3-phosphate  (cytosol)
   Genes: CGSSPSV36_RS06995

3. Transaldolase (TALA), EC 2.2.1.2
   Glyceraldehyde 3-phosphate + Sedoheptulose 7-phosphate ⇌ D-Erythrose 4-phosphate + D-Fructose 6-phosphate  (cytosol)
   Genes: 497739.3.199_41.peg or 497739.3.200_41.peg

4. Sedoheptulose 1,7-bisphosphate D-glyceraldehyde-3-phosphate-lyase (FBA3), EC 4.1.2.13
   Sedoheptulose 1,7-bisphosphate ⇌ Dihydroxyacetone phosphate + D-Erythrose 4-phosphate  (cytosol)
   Genes: CGSSPSV36_RS05950

5. Transketolase (TKT2), EC 2.2.1.1
   D-Erythrose 4-phosphate + D-xylulose 5-phosphate(2-) ⇌ D-Fructose 6-phosphate + Glyceraldehyde 3-phosphate  (cytosol)
   Genes: 497739.3.1905_42.peg or 497739.3.2011_43.peg or 497739.3.2012_44.peg

6. Transketolase (TKT1), EC 2.2.1.1
   alpha-D-Ribose 5-phosphate + D-xylulose 5-phosphate(2-) ⇌ Glyceraldehyde 3-phosphate + Sedoheptulose 7-phosphate  (cytosol)
   Genes: 497739.3.1905_42.peg or 497739.3.2011_43.peg or 497739.3.2012_44.peg

7. ATPSedoheptulose 7-phosphate 1-phosphotransferase (PFK_3), EC 2.7.1.11
   ATP + Sedoheptulose 7-phosphate → ADP + H+ + Sedoheptulose 1,7-bisphosphate  (cytosol)
   Genes: CGSSPSV36_RS07260

8. beta-D-Glucose-6-phosphateNADP+ 1-oxoreductase (G6PBDH), EC 1.1.1.49
   beta-D-glucose 6-phosphate + NADP+ ⇌ 6-phospho-D-glucono-1,5-lactone + H+ + NADPH  (cytosol)
   Genes: 497739.3.1037_46.peg

9. 6-Phosphogluconolactonase (PGL), EC 3.1.1.31
   6-phospho-D-glucono-1,5-lactone + H2O → 6-Phospho-D-gluconate + H+  (cytosol)
   Genes: 497739.3.1372_32.peg

10. Phosphogluconate Dehydrogenase (GND), EC 1.1.1.351, 1.1.1.44
   6-Phospho-D-gluconate + NADP+ → CO2 + NADPH + D-ribulose 5-phosphate(2-)  (cytosol)
   Genes: 497739.3.300_18.peg

11. Ribulose 5-Phosphate 3-Epimerase (RPE), EC 5.1.3.1
   D-ribulose 5-phosphate(2-) ⇌ D-xylulose 5-phosphate(2-)  (cytosol)
   Genes: CGSSPSV36_RS12395

12. Ribose-5-Phosphate Isomerase (RPI), EC 5.3.1.6
   alpha-D-Ribose 5-phosphate ⇌ D-ribulose 5-phosphate(2-)  (cytosol)
   Genes: 497739.3.644_39.peg

13. glucose 6-phosphate dehydrogenase (G6PDH2)
   D-Glucose 6-phosphate + NADP+ → 6-phospho-D-glucono-1,5-lactone + H+ + NADPH  (cytosol)
   Genes: 497739.3.1037_46.peg

14. Phosphopentomutase (PPM), EC 5.4.2.-, 5.4.2.2, 5.4.2.7
   alpha-D-Ribose 1-phosphate ⇌ alpha-D-Ribose 5-phosphate  (cytosol)
   Genes: CGSSPSV36_RS06930

15. Phosphoribosylpyrophosphate Synthetase (PRPPS), EC 2.7.6.1
   ATP + alpha-D-Ribose 5-phosphate ⇌ AMP + H+ + 5-Phospho-alpha-D-ribose 1-diphosphate  (cytosol)
   Genes: CGSSPSV36_RS08210 or CGSSPSV36_RS13780

16. L-ribulokinase (L-ribulose) (RBK_L1), EC 2.7.1.16
   ATP + L-Ribulose → ADP + H+ + L-Ribulose 5-phosphate  (cytosol)

17. Xylitol Dehydrogenase (D-Xyulose-Forming) (XYLTD_Dr), EC 1.1.1.9
   NAD+ + xylitol ⇌ H+ + NADH + D-xylulose  (cytosol)
   Genes: CGSSPSV36_RS08870

18. Xylulokinase (XYLK), EC 2.7.1.17
   ATP + D-xylulose → ADP + H+ + D-xylulose 5-phosphate(2-)  (cytosol)

19. 2-Deoxy-D-Ribose 1-Phosphate 1, 5-Phosphomutase Ec:5.4.2.7 (r0570)
   2-Deoxy-D-ribose 1-phosphate ⇌ 2-deoxy-D-ribose 5-phosphate(2-)  (cytosol)
   Genes: CGSSPSV36_RS06930